Biosynthesis of amino acids - Bifidobacterium animalis subsp. lactis CNCM I-2494
KEGG pathway bnm01230
Organism: Bifidobacterium animalis subsp. lactis CNCM I-2494 (Prokaryotes > Bacteria > Actinomycetota > Bifidobacterium)
Projected from a reference pathway through KEGG orthologs, so not all of it need apply to this organism.
Only part of this genome's gene assignments is listed here.
Class: Pathway map

[Valine/isoleucine biosynthesis, pyruvate => valine / 2-oxobutanoate => isoleucine (module M00019, complete in this genome)]
(1) Pyruvate => (S)-2-Acetolactate. (S)-2-Acetolactate + CO2 <=> 2 Pyruvate (R00226, EC 2.2.1.6). Catalysed by acetolactate synthase I/II/III large subunit: BALAC2494_01545; acetolactate synthase I/III small subunit: BALAC2494_01546.
(2) (S)-2-Acetolactate <=> 3-Hydroxy-3-methyl-2-oxobutanoic acid (R05071, EC 1.1.1.86). Catalysed by ketol-acid reductoisomerase: BALAC2494_00976.
(3) 3-Hydroxy-3-methyl-2-oxobutanoic acid => (R)-2,3-Dihydroxy-3-methylbutanoate. (R)-2,3-Dihydroxy-3-methylbutanoate + NADP+ <=> 3-Hydroxy-3-methyl-2-oxobutanoic acid + NADPH + H+ (R04440, EC 1.1.1.86). Catalysed by ketol-acid reductoisomerase: BALAC2494_00976.
  Alternative to steps 2-3: (S)-2-Acetolactate => (R)-2,3-Dihydroxy-3-methylbutanoate. (R)-2,3-Dihydroxy-3-methylbutanoate + NADP+ <=> (S)-2-Acetolactate + NADPH + H+ (R04439, EC 1.1.1.86). Catalysed by ketol-acid reductoisomerase: BALAC2494_00976.
(4) (R)-2,3-Dihydroxy-3-methylbutanoate => 3-Methyl-2-oxobutanoic acid. (R)-2,3-Dihydroxy-3-methylbutanoate <=> 3-Methyl-2-oxobutanoic acid + H2O (R04441, EC 4.2.1.9). Catalysed by dihydroxy-acid dehydratase: BALAC2494_00500.
(5) 3-Methyl-2-oxobutanoic acid <=> L-Valine. L-Valine + 2-Oxoglutarate <=> 3-Methyl-2-oxobutanoic acid + L-Glutamate (R01214, EC 2.6.1.42). Catalysed by branched-chain amino acid aminotransferase: BALAC2494_00183.
(6) New starting compound: 2-Oxobutanoate => (S)-2-Aceto-2-hydroxybutanoate. Pyruvate + 2-Oxobutanoate <=> (S)-2-Aceto-2-hydroxybutanoate + CO2 (R08648, EC 2.2.1.6). Catalysed by acetolactate synthase I/II/III large subunit: BALAC2494_01545; acetolactate synthase I/III small subunit: BALAC2494_01546.
(7) (S)-2-Aceto-2-hydroxybutanoate <=> (R)-3-Hydroxy-3-methyl-2-oxopentanoate (R05069, EC 1.1.1.86). Catalysed by ketol-acid reductoisomerase: BALAC2494_00976.
(8) (R)-3-Hydroxy-3-methyl-2-oxopentanoate => (R)-2,3-Dihydroxy-3-methylpentanoate. (R)-2,3-Dihydroxy-3-methylpentanoate + NADP+ <=> (R)-3-Hydroxy-3-methyl-2-oxopentanoate + NADPH + H+ (R05068, EC 1.1.1.86). Catalysed by ketol-acid reductoisomerase: BALAC2494_00976.
(9) (R)-2,3-Dihydroxy-3-methylpentanoate => (S)-3-Methyl-2-oxopentanoic acid. (R)-2,3-Dihydroxy-3-methylpentanoate <=> (S)-3-Methyl-2-oxopentanoic acid + H2O (R05070, EC 4.2.1.9). Catalysed by dihydroxy-acid dehydratase: BALAC2494_00500.
(10) (S)-3-Methyl-2-oxopentanoic acid <=> L-Isoleucine. L-Isoleucine + 2-Oxoglutarate <=> (S)-3-Methyl-2-oxopentanoic acid + L-Glutamate (R02199, EC 2.6.1.42). Catalysed by branched-chain amino acid aminotransferase: BALAC2494_00183.

[Methionine biosynthesis, aspartate => homoserine => methionine (module M00017, complete in this genome)]
(1) L-Aspartate => 4-Phospho-L-aspartate. ATP + L-Aspartate <=> ADP + 4-Phospho-L-aspartate (R00480, EC 2.7.2.4). Catalysed by aspartate kinase: BALAC2494_00909.
(2) 4-Phospho-L-aspartate => L-Aspartate 4-semialdehyde. L-Aspartate 4-semialdehyde + Orthophosphate + NADP+ <=> 4-Phospho-L-aspartate + NADPH + H+ (R02291, EC 1.2.1.11). Catalysed by aspartate-semialdehyde dehydrogenase: BALAC2494_00907.
(3) L-Aspartate 4-semialdehyde => L-Homoserine. L-Homoserine + NAD+ <=> L-Aspartate 4-semialdehyde + NADH + H+ (R01773, EC 1.1.1.3). Catalysed by homoserine dehydrogenase: BALAC2494_01323. Alternatively: L-Homoserine + NADP+ <=> L-Aspartate 4-semialdehyde + NADPH + H+ (R01775, EC 1.1.1.3). Catalysed by homoserine dehydrogenase: BALAC2494_01323.
(4) L-Homoserine => O-Succinyl-L-homoserine. Succinyl-CoA + L-Homoserine <=> CoA + O-Succinyl-L-homoserine (R01777, EC 2.3.1.46). Catalysed by homoserine O-succinyltransferase/O-acetyltransferase: BALAC2494_01298.
(5) O-Succinyl-L-homoserine => L-Cystathionine. O-Succinyl-L-homoserine + L-Cysteine <=> L-Cystathionine + Succinate (R03260, EC 2.5.1.48). Catalysed by cystathionine gamma-synthase: BALAC2494_00564.
(6) From the product of step 3: L-Homoserine => O-Phospho-L-homoserine. ATP + L-Homoserine <=> ADP + O-Phospho-L-homoserine (R01771, EC 2.7.1.39). Catalysed by homoserine kinase: BALAC2494_01324.
(7) O-Phospho-L-homoserine => L-Cystathionine. Reaction R13363.
(8) L-Cystathionine => L-Homocysteine. L-Cystathionine + H2O <=> L-Homocysteine + Ammonia + Pyruvate (R01286, EC 4.4.1.13). Catalysed by cysteine-S-conjugate beta-lyase: BALAC2494_00681; cysteine-S-conjugate beta-lyase: BALAC2494_00170, BALAC2494_00704.
(9) L-Homocysteine => L-Methionine. 5-Methyltetrahydropteroyltri-L-glutamate + L-Homocysteine <=> Tetrahydropteroyltri-L-glutamate + L-Methionine (R04405, EC 2.1.1.14). Catalysed by 5-methyltetrahydropteroyltriglutamate--homocysteine methyltransferase: BALAC2494_00248.

[Glycolysis, core module involving three-carbon compounds (module M00002, complete in this genome)]
(1) Glycerone phosphate <=> D-Glyceraldehyde 3-phosphate. D-Glyceraldehyde 3-phosphate <=> Glycerone phosphate (R01015, EC 5.3.1.1). Catalysed by triosephosphate isomerase (TIM): BALAC2494_00280.
(2) D-Glyceraldehyde 3-phosphate <=> 3-Phospho-D-glyceroyl phosphate. D-Glyceraldehyde 3-phosphate + Orthophosphate + NAD+ <=> 3-Phospho-D-glyceroyl phosphate + NADH + H+ (R01061, EC 1.2.1.12). Catalysed by glyceraldehyde 3-phosphate dehydrogenase (phosphorylating): BALAC2494_00081.
(3) 3-Phospho-D-glyceroyl phosphate <=> 3-Phospho-D-glycerate. ATP + 3-Phospho-D-glycerate <=> ADP + 3-Phospho-D-glyceroyl phosphate (R01512, EC 2.7.2.3). Catalysed by phosphoglycerate kinase: BALAC2494_00279.
(4) 3-Phospho-D-glycerate <=> 2-Phospho-D-glycerate. 2-Phospho-D-glycerate <=> 3-Phospho-D-glycerate (R01518, EC 5.4.2.11). Catalysed by 2,3-bisphosphoglycerate-dependent phosphoglycerate mutase: BALAC2494_00377, BALAC2494_00671.
(5) 2-Phospho-D-glycerate <=> Phosphoenolpyruvate. 2-Phospho-D-glycerate <=> Phosphoenolpyruvate + H2O (R00658, EC 4.2.1.11). Catalysed by enolase 1/2/3: BALAC2494_00233.
(6) Phosphoenolpyruvate => Pyruvate. ATP + Pyruvate <=> ADP + Phosphoenolpyruvate (R00200, EC 2.7.1.40). Catalysed by pyruvate kinase: BALAC2494_00317.

[Ornithine biosynthesis, glutamate => ornithine (module M00028, complete in this genome)]
(1) L-Glutamate => N-Acetyl-L-glutamate. Acetyl-CoA + L-Glutamate <=> CoA + N-Acetyl-L-glutamate (R00259, EC 2.3.1.1). Catalysed by glutamate N-acetyltransferase / amino-acid N-acetyltransferase: BALAC2494_00407; N-acetylglutamate synthase: BALAC2494_00258.
(2) N-Acetyl-L-glutamate => N-Acetyl-L-glutamate 5-phosphate. ATP + N-Acetyl-L-glutamate <=> ADP + N-Acetyl-L-glutamate 5-phosphate (R02649, EC 2.7.2.8). Catalysed by acetylglutamate kinase: BALAC2494_00406.
(3) N-Acetyl-L-glutamate 5-phosphate => N-Acetyl-L-glutamate 5-semialdehyde. N-Acetyl-L-glutamate 5-semialdehyde + Orthophosphate + NADP+ <=> N-Acetyl-L-glutamate 5-phosphate + NADPH + H+ (R03443, EC 1.2.1.38). Catalysed by N-acetyl-gamma-glutamyl-phosphate reductase: BALAC2494_00408.
(4) N-Acetyl-L-glutamate 5-semialdehyde => N-Acetylornithine. N-Acetylornithine + 2-Oxoglutarate <=> N-Acetyl-L-glutamate 5-semialdehyde + L-Glutamate (R02283, EC 2.6.1.11). Catalysed by acetylornithine/N-succinyldiaminopimelate aminotransferase: BALAC2494_00405.
(5) N-Acetylornithine => L-Ornithine. N-Acetylornithine + L-Glutamate <=> L-Ornithine + N-Acetyl-L-glutamate (R02282, EC 2.3.1.35). Catalysed by glutamate N-acetyltransferase / amino-acid N-acetyltransferase: BALAC2494_00407.

[Pentose phosphate pathway, non-oxidative phase, fructose-6P => ribose-5P (module M00007, complete in this genome)]
(1) D-Fructose 6-phosphate + D-Glyceraldehyde 3-phosphate <=> D-Erythrose 4-phosphate + D-Xylulose 5-phosphate (R01067, EC 2.2.1.1). Catalysed by transketolase: BALAC2494_01649.
(2) D-Erythrose 4-phosphate + D-Fructose 6-phosphate <=> Sedoheptulose 7-phosphate + D-Glyceraldehyde 3-phosphate. Sedoheptulose 7-phosphate + D-Glyceraldehyde 3-phosphate <=> D-Erythrose 4-phosphate + D-Fructose 6-phosphate (R08575, EC 2.2.1.2). Catalysed by transaldolase: BALAC2494_00287.
(3) Sedoheptulose 7-phosphate + D-Glyceraldehyde 3-phosphate <=> D-Ribose 5-phosphate + D-Xylulose 5-phosphate (R01641, EC 2.2.1.1). Catalysed by transketolase: BALAC2494_01649.
(4) D-Xylulose 5-phosphate <=> D-Ribulose 5-phosphate. D-Ribulose 5-phosphate <=> D-Xylulose 5-phosphate (R01529, EC 5.1.3.1). Catalysed by ribulose-phosphate 3-epimerase: BALAC2494_00339.
(5) D-Ribulose 5-phosphate <=> D-Ribose 5-phosphate. D-Ribose 5-phosphate <=> D-Ribulose 5-phosphate (R01056, EC 5.3.1.6). Catalysed by ribose 5-phosphate isomerase A: BALAC2494_00711.

[Citrate cycle, first carbon oxidation, oxaloacetate => 2-oxoglutarate (module M00010, complete in this genome)]
(1) Oxaloacetate + Acetyl-CoA => Citrate. Citrate + CoA <=> Acetyl-CoA + H2O + Oxaloacetate (R00351, EC 2.3.3.1). Catalysed by citrate synthase: BALAC2494_00587.
(2) Citrate => Isocitrate. Citrate <=> cis-Aconitate + H2O (R01325, EC 4.2.1.3). Catalysed by aconitate hydratase: BALAC2494_00108. Then: Isocitrate <=> cis-Aconitate + H2O (R01900, EC 4.2.1.3). Catalysed by aconitate hydratase: BALAC2494_00108. Alternatively: Citrate <=> Isocitrate (R01324, EC 4.2.1.3). Catalysed by aconitate hydratase: BALAC2494_00108.
(3) Isocitrate => 2-Oxoglutarate. Isocitrate + NADP+ <=> Oxalosuccinate + NADPH + H+ (R01899, EC 1.1.1.42). Catalysed by isocitrate dehydrogenase: BALAC2494_00362. Then: Oxalosuccinate <=> 2-Oxoglutarate + CO2 (R00268, EC 1.1.1.42). Catalysed by isocitrate dehydrogenase: BALAC2494_00362. Alternatively: Isocitrate + NADP+ <=> 2-Oxoglutarate + CO2 + NADPH + H+ (R00267, EC 1.1.1.42). Catalysed by isocitrate dehydrogenase: BALAC2494_00362.

[Proline biosynthesis, glutamate => proline (module M00015, complete in this genome)]
(1) L-Glutamate => L-Glutamyl 5-phosphate. ATP + L-Glutamate <=> ADP + L-Glutamyl 5-phosphate (R00239, EC 2.7.2.11). Catalysed by glutamate 5-kinase: BALAC2494_00823.
(2) L-Glutamyl 5-phosphate => L-Glutamate 5-semialdehyde. L-Glutamate 5-semialdehyde + Orthophosphate + NADP+ <=> L-Glutamyl 5-phosphate + NADPH + H+ (R03313, EC 1.2.1.41). Catalysed by glutamate-5-semialdehyde dehydrogenase: BALAC2494_00386.
(3) L-Glutamate 5-semialdehyde => (S)-1-Pyrroline-5-carboxylate. L-Glutamate 5-semialdehyde <=> (S)-1-Pyrroline-5-carboxylate + H2O (R03314). Non-enzymatic.
(4) (S)-1-Pyrroline-5-carboxylate => L-Proline. L-Proline + NADP+ <=> (S)-1-Pyrroline-5-carboxylate + NADPH + H+ (R01251, EC 1.5.1.2). Catalysed by pyrroline-5-carboxylate reductase: BALAC2494_00199.

[Arginine biosynthesis, ornithine => arginine (module M00844, complete in this genome)]
(1) Carbamoyl phosphate + L-Ornithine => L-Citrulline. Carbamoyl phosphate + L-Ornithine <=> Orthophosphate + L-Citrulline (R01398, EC 2.1.3.3). Catalysed by ornithine carbamoyltransferase: BALAC2494_00404.
(2) L-Citrulline + L-Aspartate => N-(L-Arginino)succinate. ATP + L-Citrulline + L-Aspartate <=> AMP + Diphosphate + N-(L-Arginino)succinate (R01954, EC 6.3.4.5). Catalysed by argininosuccinate synthase: BALAC2494_00402.
(3) N-(L-Arginino)succinate => L-Arginine + Fumarate. N-(L-Arginino)succinate <=> Fumarate + L-Arginine (R01086, EC 4.3.2.1). Catalysed by argininosuccinate lyase: BALAC2494_00401.

[Lysine biosynthesis, succinyl-DAP pathway, aspartate => lysine (module M00016, partly present)]
(1) L-Aspartate => 4-Phospho-L-aspartate. Reaction R00480 (BALAC2494_00909), as in step 1 of module M00017.
(2) 4-Phospho-L-aspartate => L-Aspartate 4-semialdehyde. Reaction R02291 (BALAC2494_00907), as in step 2 of module M00017.
(3) L-Aspartate 4-semialdehyde => (2S,4S)-4-Hydroxy-2,3,4,5-tetrahydrodipicolinate. L-Aspartate 4-semialdehyde + Pyruvate <=> (2S,4S)-4-Hydroxy-2,3,4,5-tetrahydrodipicolinate + H2O (R10147, EC 4.3.3.7). Catalysed by 4-hydroxy-tetrahydrodipicolinate synthase: BALAC2494_01399.
(4) (2S,4S)-4-Hydroxy-2,3,4,5-tetrahydrodipicolinate => 2,3,4,5-Tetrahydrodipicolinate. 2,3,4,5-Tetrahydrodipicolinate + NAD+ + H2O <=> (2S,4S)-4-Hydroxy-2,3,4,5-tetrahydrodipicolinate + NADH + H+ (R04198, EC 1.17.1.8). Catalysed by 4-hydroxy-tetrahydrodipicolinate reductase: BALAC2494_01398. Alternatively: 2,3,4,5-Tetrahydrodipicolinate + NADP+ + H2O <=> (2S,4S)-4-Hydroxy-2,3,4,5-tetrahydrodipicolinate + NADPH + H+ (R04199, EC 1.17.1.8). Catalysed by 4-hydroxy-tetrahydrodipicolinate reductase: BALAC2494_01398.
(5) 2,3,4,5-Tetrahydrodipicolinate => N-Succinyl-2-L-amino-6-oxoheptanedioate. Succinyl-CoA + 2,3,4,5-Tetrahydrodipicolinate + H2O <=> CoA + N-Succinyl-2-L-amino-6-oxoheptanedioate (R04365, EC 2.3.1.117). Catalysed by 2,3,4,5-tetrahydropyridine-2,6-dicarboxylate N-succinyltransferase: BALAC2494_00585.
(6) N-Succinyl-2-L-amino-6-oxoheptanedioate => N-Succinyl-LL-2,6-diaminoheptanedioate. N-Succinyl-LL-2,6-diaminoheptanedioate + 2-Oxoglutarate <=> N-Succinyl-2-L-amino-6-oxoheptanedioate + L-Glutamate (R04475, EC 2.6.1.17). Catalysed by acetylornithine/N-succinyldiaminopimelate aminotransferase: BALAC2494_00405.
(7) N-Succinyl-LL-2,6-diaminoheptanedioate => LL-2,6-Diaminoheptanedioate. Reaction R02734.
(8) LL-2,6-Diaminoheptanedioate <=> meso-2,6-Diaminoheptanedioate (R02735, EC 5.1.1.7). Catalysed by diaminopimelate epimerase: BALAC2494_01453.
(9) meso-2,6-Diaminoheptanedioate => L-Lysine. meso-2,6-Diaminoheptanedioate <=> L-Lysine + CO2 (R00451, EC 4.1.1.20). Catalysed by diaminopimelate decarboxylase: BALAC2494_01747.

[Histidine biosynthesis, PRPP => histidine (module M00026, partly present)]
(1) 5-Phospho-alpha-D-ribose 1-diphosphate => 1-(5-Phospho-D-ribosyl)-ATP. 1-(5-Phospho-D-ribosyl)-ATP + Diphosphate <=> ATP + 5-Phospho-alpha-D-ribose 1-diphosphate (R01071, EC 2.4.2.17). Catalysed by ATP phosphoribosyltransferase: BALAC2494_02024.
(2) 1-(5-Phospho-D-ribosyl)-ATP => Phosphoribosyl-AMP. 1-(5-Phospho-D-ribosyl)-ATP + H2O <=> Phosphoribosyl-AMP + Diphosphate (R04035, EC 3.6.1.31). Catalysed by phosphoribosyl-ATP pyrophosphohydrolase: BALAC2494_02023.
(3) Phosphoribosyl-AMP => 5-(5-Phospho-D-ribosylaminoformimino)-1-(5-phosphoribosyl)-imidazole-4-carboxamide. Phosphoribosyl-AMP + H2O <=> 5-(5-Phospho-D-ribosylaminoformimino)-1-(5-phosphoribosyl)-imidazole-4-carboxamide (R04037, EC 3.5.4.19). Catalysed by phosphoribosyl-AMP cyclohydrolase: BALAC2494_00347.
(4) 5-(5-Phospho-D-ribosylaminoformimino)-1-(5-phosphoribosyl)-imidazole-4-carboxamide <=> N-(5'-Phospho-D-1'-ribulosylformimino)-5-amino-1-(5''-phospho-D-ribosyl)-4-imidazolecarboxamide (R04640, EC 5.3.1.16). Catalysed by phosphoribosyl isomerase A: BALAC2494_01493.
(5) N-(5'-Phospho-D-1'-ribulosylformimino)-5-amino-1-(5''-phospho-D-ribosyl)-4-imidazolecarboxamide => D-erythro-1-(Imidazol-4-yl)glycerol 3-phosphate. N-(5'-Phospho-D-1'-ribulosylformimino)-5-amino-1-(5''-phospho-D-ribosyl)-4-imidazolecarboxamide + L-Glutamine <=> D-erythro-1-(Imidazol-4-yl)glycerol 3-phosphate + 1-(5'-Phosphoribosyl)-5-amino-4-imidazolecarboxamide + L-Glutamate (R04558, EC 4.3.2.10). Catalysed by imidazole glycerol-phosphate synthase subunit HisF: BALAC2494_00348; imidazole glycerol-phosphate synthase subunit HisH: BALAC2494_01492.
(6) D-erythro-1-(Imidazol-4-yl)glycerol 3-phosphate => 3-(Imidazol-4-yl)-2-oxopropyl phosphate. D-erythro-1-(Imidazol-4-yl)glycerol 3-phosphate <=> 3-(Imidazol-4-yl)-2-oxopropyl phosphate + H2O (R03457, EC 4.2.1.19). Catalysed by imidazoleglycerol-phosphate dehydratase: BALAC2494_01490.
(7) 3-(Imidazol-4-yl)-2-oxopropyl phosphate => L-Histidinol phosphate. L-Histidinol phosphate + 2-Oxoglutarate <=> 3-(Imidazol-4-yl)-2-oxopropyl phosphate + L-Glutamate (R03243, EC 2.6.1.9). Catalysed by histidinol-phosphate aminotransferase: BALAC2494_01489.
(8) L-Histidinol phosphate => L-Histidinol. Reaction R03013.
(9) L-Histidinol => L-Histidinal. L-Histidinol + NAD+ <=> L-Histidinal + NADH + H+ (R03012, EC 1.1.1.23). Catalysed by histidinol dehydrogenase: BALAC2494_01488.
(10) L-Histidinal => L-Histidine. L-Histidinal + H2O + NAD+ <=> L-Histidine + NADH + H+ (R01163, EC 1.1.1.23). Catalysed by histidinol dehydrogenase: BALAC2494_01488.

[Shikimate pathway, phosphoenolpyruvate + erythrose-4P => chorismate (module M00022, partly present)]
(1) Phosphoenolpyruvate + D-Erythrose 4-phosphate => 2-Dehydro-3-deoxy-D-arabino-heptonate 7-phosphate. Phosphoenolpyruvate + D-Erythrose 4-phosphate + H2O <=> 2-Dehydro-3-deoxy-D-arabino-heptonate 7-phosphate + Orthophosphate (R01826, EC 2.5.1.54). Catalysed by 3-deoxy-7-phosphoheptulonate synthase: BALAC2494_00791, BALAC2494_00793.
(2) 2-Dehydro-3-deoxy-D-arabino-heptonate 7-phosphate => 3-Dehydroquinate. 2-Dehydro-3-deoxy-D-arabino-heptonate 7-phosphate <=> 3-Dehydroquinate + Orthophosphate (R03083, EC 4.2.3.4). Catalysed by shikimate kinase / 3-dehydroquinate synthase: BALAC2494_01134.
(3) 3-Dehydroquinate => 3-Dehydroshikimate. 3-Dehydroquinate <=> 3-Dehydroshikimate + H2O (R03084, EC 4.2.1.10). Catalysed by 3-dehydroquinate dehydratase II: BALAC2494_01135.
(4) 3-Dehydroshikimate => Shikimate. Reaction R02413.
(5) Shikimate => Shikimate 3-phosphate. ATP + Shikimate <=> ADP + Shikimate 3-phosphate (R02412, EC 2.7.1.71). Catalysed by shikimate kinase / 3-dehydroquinate synthase: BALAC2494_01134.
(6) Shikimate 3-phosphate => 5-O-(1-Carboxyvinyl)-3-phosphoshikimate. Phosphoenolpyruvate + Shikimate 3-phosphate <=> Orthophosphate + 5-O-(1-Carboxyvinyl)-3-phosphoshikimate (R03460, EC 2.5.1.19). Catalysed by 3-phosphoshikimate 1-carboxyvinyltransferase: BALAC2494_00435.
(7) 5-O-(1-Carboxyvinyl)-3-phosphoshikimate => Chorismate. 5-O-(1-Carboxyvinyl)-3-phosphoshikimate <=> Chorismate + Orthophosphate (R01714, EC 4.2.3.5). Catalysed by chorismate synthase: BALAC2494_01133.

[Phenylalanine biosynthesis, chorismate => phenylpyruvate => phenylalanine (module M00024, partly present)]
(1) Chorismate <=> Prephenate (R01715, EC 5.4.99.5). Catalysed by chorismate mutase: BALAC2494_01274; chorismate mutase / prephenate dehydratase: BALAC2494_00092.
(2) Prephenate => Phenylpyruvate. Prephenate <=> Phenylpyruvate + H2O + CO2 (R01373, EC 4.2.1.51). Catalysed by chorismate mutase / prephenate dehydratase: BALAC2494_00092.
(3) Phenylpyruvate => L-Phenylalanine. L-Phenylalanine + 2-Oxoglutarate <=> Phenylpyruvate + L-Glutamate (R00694, EC 2.6.1.1, 2.6.1.9). Catalysed by aspartate aminotransferase: BALAC2494_00822; histidinol-phosphate aminotransferase: BALAC2494_01489; aspartate aminotransferase: BALAC2494_00869.

[Tyrosine biosynthesis, chorismate => HPP => tyrosine (module M00025, partly present)]
(1) Chorismate => Prephenate. Reaction R01715 (BALAC2494_01274, BALAC2494_00092), as in step 1 of module M00024.
(2) Prephenate => 3-(4-Hydroxyphenyl)pyruvate. Prephenate + NAD+ <=> 3-(4-Hydroxyphenyl)pyruvate + CO2 + NADH + H+ (R01728, EC 1.3.1.12). Catalysed by prephenate dehydrogenase: BALAC2494_00093.
(3) 3-(4-Hydroxyphenyl)pyruvate => L-Tyrosine. L-Tyrosine + 2-Oxoglutarate <=> 3-(4-Hydroxyphenyl)pyruvate + L-Glutamate (R00734, EC 2.6.1.1, 2.6.1.9). Catalysed by aspartate aminotransferase: BALAC2494_00822; histidinol-phosphate aminotransferase: BALAC2494_01489; aspartate aminotransferase: BALAC2494_00869.

[Cysteine biosynthesis, methionine => cysteine (module M00609, partly present)]
(1) L-Methionine => S-Adenosyl-L-methionine. Orthophosphate + Diphosphate + S-Adenosyl-L-methionine <=> ATP + L-Methionine + H2O (R00177, EC 2.5.1.6). Catalysed by S-adenosylmethionine synthetase: BALAC2494_00498.
(2) S-Adenosyl-L-methionine => S-Adenosyl-L-homocysteine. Reaction R10404.
(3) S-Adenosyl-L-homocysteine => S-Ribosyl-L-homocysteine. S-Adenosyl-L-homocysteine + H2O <=> S-Ribosyl-L-homocysteine + Adenine (R00194, EC 3.2.2.9). Catalysed by adenosylhomocysteine nucleosidase: BALAC2494_00790.
(4) S-Ribosyl-L-homocysteine => L-Homocysteine. S-Ribosyl-L-homocysteine <=> (S)-4,5-Dihydroxypentane-2,3-dione + L-Homocysteine (R01291, EC 4.4.1.21). Catalysed by S-ribosylhomocysteine lyase: BALAC2494_00548.
(5) L-Homocysteine => L-Cystathionine. Reaction R10305.
(6) L-Cystathionine => L-Cysteine. Reaction R01001.

[Serine biosynthesis, glycerate-3P => serine (module M00020, partly present)]
(1) 3-Phospho-D-glycerate <=> 3-Phosphonooxypyruvate. 3-Phospho-D-glycerate + NAD+ <=> 3-Phosphonooxypyruvate + NADH + H+ (R01513, EC 1.1.1.95). Catalysed by D-3-phosphoglycerate dehydrogenase / 2-oxoglutarate reductase: BALAC2494_00034.
(2) 3-Phosphonooxypyruvate <=> O-Phospho-L-serine. O-Phospho-L-serine + 2-Oxoglutarate <=> 3-Phosphonooxypyruvate + L-Glutamate (R04173, EC 2.6.1.52). Catalysed by phosphoserine aminotransferase: BALAC2494_00664.
(3) O-Phospho-L-serine => L-Serine. Reaction R00582.

[Further reactions]
  L-Threonine => 2-Oxobutanoate. L-Threonine <=> 2-Oxobutanoate + Ammonia (R00996, EC 4.3.1.19). Catalysed by threonine dehydratase: BALAC2494_01152.
  Chorismate => Anthranilate. Chorismate + Ammonia <=> Anthranilate + Pyruvate + H2O (R00985, EC 4.1.3.27). Catalysed by anthranilate synthase component I: BALAC2494_00346.
  Chorismate => Anthranilate. Chorismate + L-Glutamine <=> Anthranilate + Pyruvate + L-Glutamate (R00986, EC 4.1.3.27). Catalysed by anthranilate synthase component I: BALAC2494_00346.
  Anthranilate => N-(5-Phospho-D-ribosyl)anthranilate. N-(5-Phospho-D-ribosyl)anthranilate + Diphosphate <=> Anthranilate + 5-Phospho-alpha-D-ribose 1-diphosphate (R01073, EC 2.4.2.18). Catalysed by anthranilate phosphoribosyltransferase: BALAC2494_00137.
  N-(5-Phospho-D-ribosyl)anthranilate <=> 1-(2-Carboxyphenylamino)-1-deoxy-D-ribulose 5-phosphate (R03509, EC 5.3.1.24). Catalysed by phosphoribosyl isomerase A: BALAC2494_01493.
  Indoleglycerol phosphate => L-Tryptophan. L-Serine + Indoleglycerol phosphate <=> L-Tryptophan + D-Glyceraldehyde 3-phosphate + H2O (R02722, EC 4.2.1.20). Catalysed by tryptophan synthase alpha chain: BALAC2494_00341; tryptophan synthase beta chain: BALAC2494_00342.
  O-Phospho-L-homoserine => L-Threonine. O-Phospho-L-homoserine + H2O <=> L-Threonine + Orthophosphate (R01466, EC 4.2.3.1). Catalysed by threonine synthase: BALAC2494_00387.
  D-Fructose 1,6-bisphosphate <=> D-Glyceraldehyde 3-phosphate. D-Fructose 1,6-bisphosphate <=> Glycerone phosphate + D-Glyceraldehyde 3-phosphate (R01068, EC 4.1.2.13). Catalysed by fructose-bisphosphate aldolase, class II: BALAC2494_00995.
  (R)-2-Methylmalate => 2-Methylmaleate. (R)-2-Methylmalate <=> 2-Methylmaleate + H2O (R03896, EC 4.2.1.35). Catalysed by 3-isopropylmalate/(R)-2-methylmalate dehydratase small subunit: BALAC2494_00882.
  2-Methylmaleate => D-erythro-3-Methylmalate. 2-Methylmaleate + H2O <=> D-erythro-3-Methylmalate (R03898, EC 4.2.1.35). Catalysed by 3-isopropylmalate/(R)-2-methylmalate dehydratase small subunit: BALAC2494_00882.
  L-Arogenate => L-Phenylalanine. L-Arogenate <=> L-Phenylalanine + H2O + CO2 (R00691, EC 4.2.1.51). Catalysed by chorismate mutase / prephenate dehydratase: BALAC2494_00092.
  L-Serine + L-Homocysteine => L-Cystathionine. L-Serine + L-Homocysteine <=> L-Cystathionine + H2O (R01290, EC 4.2.1.22). Catalysed by cystathionine beta-synthase: BALAC2494_00563.
  D-Ribose 5-phosphate => 5-Phospho-alpha-D-ribose 1-diphosphate. ATP + D-Ribose 5-phosphate <=> AMP + 5-Phospho-alpha-D-ribose 1-diphosphate (R01049, EC 2.7.6.1). Catalysed by ribose-phosphate pyrophosphokinase: BALAC2494_00383, BALAC2494_01898.
  3-Methyl-2-oxobutanoic acid => alpha-Isopropylmalate. alpha-Isopropylmalate + CoA <=> Acetyl-CoA + 3-Methyl-2-oxobutanoic acid + H2O (R01213, EC 2.3.3.13). Catalysed by 2-isopropylmalate synthase: BALAC2494_00905.
  alpha-Isopropylmalate => (2R,3S)-3-Isopropylmalate. (2R,3S)-3-Isopropylmalate <=> alpha-Isopropylmalate (R10170, EC 4.2.1.33). Catalysed by 3-isopropylmalate/(R)-2-methylmalate dehydratase small subunit: BALAC2494_00882.
  L-Aspartate <=> Oxaloacetate. L-Aspartate + 2-Oxoglutarate <=> Oxaloacetate + L-Glutamate (R00355, EC 2.6.1.1). Catalysed by aspartate aminotransferase: BALAC2494_00822; aspartate aminotransferase: BALAC2494_00869.
  L-Glutamate => L-Glutamine. ATP + L-Glutamate + Ammonia <=> ADP + Orthophosphate + L-Glutamine (R00253, EC 6.3.1.2). Catalysed by glutamine synthetase: BALAC2494_00025, BALAC2494_01665.
  L-Glutamine => L-Glutamate. 2 L-Glutamate + NADP+ <=> L-Glutamine + 2-Oxoglutarate + NADPH + H+ (R00114, EC 1.4.1.13). Catalysed by glutamate synthase (NADPH) large chain: BALAC2494_00188; glutamate synthase (NADPH) small chain: BALAC2494_00189.
  L-Threonine <=> Glycine. L-Threonine <=> Glycine + Acetaldehyde (R00751, EC 4.1.2.48). Catalysed by threonine aldolase: BALAC2494_00512.
  L-Serine => Pyruvate. L-Serine <=> Pyruvate + Ammonia (R00220, EC 4.3.1.17, 4.3.1.19). Catalysed by L-serine dehydratase: BALAC2494_00238; threonine dehydratase: BALAC2494_01152.
  2-Oxoglutarate <=> L-Glutamate. L-Alanine + 2-Oxoglutarate <=> Pyruvate + L-Glutamate (R00258, EC 2.6.1.2). Catalysed by alanine-synthesizing transaminase: BALAC2494_00283.
  (S)-1-Pyrroline-5-carboxylate => L-Proline. L-Proline + NAD+ <=> (S)-1-Pyrroline-5-carboxylate + NADH + H+ (R01248, EC 1.5.1.2). Catalysed by pyrroline-5-carboxylate reductase: BALAC2494_00199.
  L-Histidinol => L-Histidine. L-Histidinol + 2 NAD+ + H2O <=> L-Histidine + 2 NADH + 2 H+ (R01158, EC 1.1.1.23). Catalysed by histidinol dehydrogenase: BALAC2494_01488.
  L-Leucine <=> 4-Methyl-2-oxopentanoate. L-Leucine + 2-Oxoglutarate <=> 4-Methyl-2-oxopentanoate + L-Glutamate (R01090, EC 2.6.1.42). Catalysed by branched-chain amino acid aminotransferase: BALAC2494_00183.

[Modules complete in this genome]
  Valine/isoleucine biosynthesis, pyruvate => valine / 2-oxobutanoate => isoleucine (M00019)
  Ornithine biosynthesis, glutamate => ornithine (M00028)
  Citrate cycle, first carbon oxidation, oxaloacetate => 2-oxoglutarate (M00010)
  Glycolysis, core module involving three-carbon compounds (M00002)
  PRPP biosynthesis, ribose-5P => PRPP (M00005)
  Pentose phosphate pathway, non-oxidative phase, fructose-6P => ribose-5P (M00007)
  Proline biosynthesis, glutamate => proline (M00015)
  Methionine biosynthesis, aspartate => homoserine => methionine (M00017)
  Threonine biosynthesis, aspartate => homoserine => threonine (M00018)
  Isoleucine biosynthesis, threonine => 2-oxobutanoate => isoleucine (M00570)
  Arginine biosynthesis, ornithine => arginine (M00844)
